One subsystem of Prokaryote_Universal (emmamglass/reconstructor), a genome-scale metabolic model of an organism or community that the file does not name: 8 reactions.
The model file names no subsystems; reactions are grouped by the subsystem or pathway that their identifiers have in BiGG, VMH, KEGG or MetaCyc, so a group may be only a fragment of its pathway.

- H2O + Nicotinate ribonucleotide => H+ + ribose-5-phosphate + Niacin in the cytosol. RXN-8444 (EC 3.2.2.-), no gene assigned.
- NADPH + 2 H+ + Niacin <=> NADP + 3,6-Dihydronicotinic acid in the cytosol. nicotinate dehydrogenase, no gene assigned.
- H+ + 3,6-Dihydronicotinic acid <=> CO2 + 1,2-dihydropyrimidine in the cytosol. 3,6-dihydronicotinate decarboxylase, no gene assigned.
- 1-Methylpyrrolinium + 1,2-dihydropyrimidine <=> H+ + 3,6-dihydronicotine in the cytosol. 3,6-dihydroxynicotinate synthase, no gene assigned.
- NADP + 3,6-dihydronicotine <=> NADPH + H+ + Nicotine in the cytosol. nicotine dehydrogenase, no gene assigned.
- 2 O2 + Nicotine + 2 Red-NADPH-Hemoprotein-Reductases <=> 2 H2O + Formate + 3 H+ + Nornicotine + 2 Flavin in the cytosol. rxn43589_c, no gene assigned.
- H2O + Nicotinate ribonucleotide => H+ + ribose-5-phosphate + Niacin in the cytosol. RXN-8444 (EC 3.2.2.-), no gene assigned.
- H2O + Nicotinate ribonucleotide => H+ + ribose-5-phosphate + Niacin in the cytosol. RXN-8444 (EC 3.2.2.-), no gene assigned.

Subsystem: nicotine biosynthesis